AGORA2 Enterobacter sp MGH 8, a genome-scale metabolic model of Enterobacter sp MGH 8: subsystems with one or two reactions

Carbon fixation pathways in prokaryotes
1. 3-Hydroxypropionyl-CoA hydro-lyase (3HPCOAHL)
   3-hydroxypropanoyl-CoA(4-) <-> H2O + acryloyl-CoA(4-)  (cytosol)
   Genes: L354_RS02500 or L354_RS08460

Aminobenzoate degradation
1. Acylamide aminohydrolase (BZAMAH), EC 3.5.1.4
   Benzamide + H2O -> benzoate + Ammonium  (cytosol)
   Genes: L354_RS18835 or L354_RS17170

Transport, extracellular
1. Benzamide diffusion extracellular to periplasm (BZAMtex)
   Benzamide [extracellular space] <-> Benzamide [periplasm]

Biosynthesis of siderophore group nonribosomal peptides
1. isochorismatase (ICHORT), EC 3.3.2.1
   H2O + Isochorismate -> 2,3-Dihydro-2,3-dihydroxybenzoate + Pyruvate  (cytosol)
   Genes: L354_RS17390 or L354_RS18495
2. 2,3-dihydro-2,3-dihydroxybenzoate dehydrogenase (DHBD), EC 1.3.1.28
   2,3-Dihydro-2,3-dihydroxybenzoate + NAD+ <-> 2,3-Dihydroxybenzoate + H+ + NADH  (cytosol)
   Genes: L354_RS17385

Nucleotide sugar metabolism
1. Glucose-1-Phosphate Thymidylyltransferase (G1PTT), EC 2.7.7.24
   dTTP + D-Glucose 1-phosphate + H+ -> dTDP-glucose(2-) + Diphosphate  (cytosol)
   Genes: L354_RS09905
2. DTDPglucose 4, 6-Dehydratase (TDPGDH), EC 4.2.1.46
   dTDP-glucose(2-) -> dTDP-4-dehydro-6-deoxy-alpha-D-glucose(2-) + H2O  (cytosol)
   Genes: L354_RS09950 or L354_RS09900

tRNA Charging
1. glutamyl-tRNA reductase (GLUTRR), EC 1.2.1.70
   L-Glutamyl-tRNA(Glu) + H+ + NADPH -> L-Glutamate 1-semialdehyde + NADP+ + tRNA (Glu)  (cytosol)
   Genes: L354_RS11385
2. Glutamyl-tRNA synthetase (GLUTRS), EC 6.1.1.17
   ATP + L-glutamate + tRNA (Glu) -> AMP + L-Glutamyl-tRNA(Glu) + Diphosphate  (cytosol)
   Genes: L354_RS08100

Miscellaneous
1. Carboxylic Acid Dissociation (H2CO3D), EC 4.2.1.1
   CO2 + H2O <-> H+ + Bicarbonate  (cytosol)
   Genes: L354_RS19310 or L354_RS03875 or L354_RS14135

Drug metabolism
1. H+/K+ Gastric/Non-Gastric P-ATPase And ABC ATPase, periplasmatic (HKtpp), EC 3.6.3.10, 3.6.3.12
   ATP [cytosol] + H2O [cytosol] + potassium [periplasm] -> ADP [cytosol] + H+ [periplasm] + potassium [cytosol] + phosphate [cytosol]
2. NAD(P) transhydrogenase, periplasmatic (THD2pp), EC 1.6.1.1
   2 H+ [periplasm] + NADH [cytosol] + NADP+ [cytosol] -> 2 H+ [cytosol] + NAD+ [cytosol] + NADPH [cytosol]

Squalene and cholesterol synthesis
1. Isopentenyl-Diphosphate D-Isomerase (IPDDI), EC 5.3.3.2
   Isopentenyl diphosphate <-> Dimethylallyl diphosphate  (cytosol)
   Genes: L354_RS05845

Nitrogen metabolism
1. nitric oxide dioxygenase (NODOx), EC 1.14.12.17
   NADH + 2 Nitric oxide + 2 O2 -> H+ + NAD+ + 2 Nitrate  (cytosol)
   Genes: L354_RS07520
2. nitric oxide dioxygenase (NODOy), EC 1.14.12.17
   NADPH + 2 Nitric oxide + 2 O2 -> H+ + NADP+ + 2 Nitrate  (cytosol)
   Genes: L354_RS07520

Oxidative phosphorylation
1. Inorganic Diphosphatase (PPA), EC 3.6.1.1
   H2O + Diphosphate -> H+ + 2 phosphate  (cytosol)
   Genes: L354_RS20745

Lipoate metabolism
1. RE1944 (RE1944C), EC 2.3.1.65
   ATP + Lipoate <-> lipoyl-AMP(1-) + Diphosphate  (cytosol)
   Genes: L354_RS19910 or L354_RS19905

Selenoamino acid metabolism
1. Selenophosphate Synthase (SELNPS), EC 2.7.9.3
   ATP + H2O + Selenide -> AMP + phosphate + Selenophosphate  (cytosol)
   Genes: L354_RS14655